Path2Models BMID000000141565: Folate biosynthesis
Organism: Treponema succinifaciens (strain ATCC 33096 / DSM 2489 / 6091)
17 reactions and 10 genes.
The model assigns no subsystems; reactions are grouped by the KEGG pathway of their KEGG reaction, so a group may be only a fragment of its pathway. Arrows are two-way because the pipeline did not curate directions.

1. dihydrofolate:NAD+ oxidoreductase (MNXR14999_i), EC 1.5.1.3
   H(+) + NADH(2-) + folate <-> dihydrofolate(2-) + NAD(+)  (intracellular)
   Genes: TRESU_RS13945

2. 5,6,7,8-tetrahydrofolate:NAD+ oxidoreductase (MNXR14705_i), EC 1.5.1.3
   H(+) + NADH(2-) + dihydrofolate(2-) <-> (6S)-5,6,7,8-tetrahydrofolate + NAD(+)  (intracellular)
   Genes: TRESU_RS13945

3. 5,6,7,8-tetrahydrofolate:NAD+ oxidoreductase (MNXR14706_i), EC 1.5.1.3
   2 H(+) + 2 NADH(2-) + folate <-> (6S)-5,6,7,8-tetrahydrofolate + 2 NAD(+)  (intracellular)
   Genes: TRESU_RS13945

4. 5,6,7,8-tetrahydrofolate:NADP+ oxidoreductase (MNXR1561_i), EC 1.5.1.3
   H(+) + dihydrofolate(2-) + NADPH <-> NADP(+) + (6S)-5,6,7,8-tetrahydrofolate  (intracellular)
   Genes: TRESU_RS13945

5. dihydrofolate:NADP+ oxidoreductase (MNXR2269_i), EC 1.5.1.3
   H(+) + NADPH + folate <-> dihydrofolate(2-) + NADP(+)  (intracellular)
   Genes: TRESU_RS13945

6. 7,8-dihydropteroate:L-glutamate ligase (ADP-forming) (MNXR32670_i), EC 6.3.2.12, 6.3.2.17
   H(+) + dihydrofolate(2-) + ADP + phosphate <-> ATP + L-glutamate + 7,8-dihydropteroate  (intracellular)
   Genes: TRESU_RS06415 or MetaCyc_GHSS_1285_MONOMER

7. 2-amino-4-hydroxy-6-hydroxymethyl-7,8-dihydropteridine-diphosphate:4-aminobenzoate 2-amino-4-hydroxydihydropteridine-6-methenyltransferase (MNXR55231_i), EC 2.5.1.15
   2-Amino-4-hydroxy-6-hydroxymethyl-7,8-dihydropteridine diphosphate + 4-aminobenzoate <-> diphosphate(3-) + 7,8-dihydropteroate  (intracellular)
   Genes: folP or MetaCyc_GHSS_1172_MONOMER

8. 2-amino-4-hydroxy-6-hydroxymethyl-7,8-dihydropteridine:4-aminobenzoate 2-amino-4-hydroxydihydropteridine-6-methenyltransferase (MNXR1587_i), EC 2.5.1.15
   H2O + 7,8-dihydropteroate <-> 4-aminobenzoate + 2-amino-6-(hydroxymethyl)-7,8-dihydropteridin-4-ol  (intracellular)
   Genes: folP

9. ATP:2-amino-4-hydroxy-6-hydroxymethyl-7,8-dihydropteridine 6'-pyrophosphotransferase (MNXR55638_i), EC 2.7.6.3
   H(+) + 2-Amino-4-hydroxy-6-hydroxymethyl-7,8-dihydropteridine diphosphate + AMP <-> ATP + 2-amino-6-(hydroxymethyl)-7,8-dihydropteridin-4-ol  (intracellular)
   Genes: folK or MetaCyc_GHSS_1851_MONOMER

10. 4-amino-4-deoxychorismate pyruvate-lyase (MNXR467_i), EC 4.1.3.38
   H(+) + pyruvate + 4-aminobenzoate <-> 4-amino-4-deoxychorismate(1-)  (intracellular)
   Genes: MetaCyc_GHSS_1267_MONOMER

11. chorismate:L-glutamine aminotransferase (MNXR30623_i), EC 2.6.1.85
   chorismate(2-) + L-glutamine zwitterion <-> 4-amino-4-deoxychorismate(1-) + L-glutamate  (intracellular)
   Genes: MetaCyc_GHSS_18_MONOMER

12. Tetrahydrofolyl-[Glu](n):L-glutamate gamma-ligase (ADP-forming) (MNXR36005_i), EC 6.3.2.17
   Tetrahydrofolyl-[Glu](n) + ATP + L-glutamate <-> Tetrahydrofolyl-[Glu](n) + ADP + phosphate  (intracellular)
   Genes: TRESU_RS06415

13. Tetrahydrofolate:L-glutamate gamma-ligase (ADP-forming) (MNXR55940_i), EC 6.3.2.17
   ATP + (6S)-5,6,7,8-tetrahydrofolate + L-glutamate <-> a tetrahydrofolate-glutamate + ADP + phosphate  (intracellular)
   Genes: TRESU_RS06415

14. 5,6,7,8-tetrahydrofolate:NADP+ oxidoreductase (MNXR14707_i), EC 1.5.1.3
   2 H(+) + 2 NADPH + folate <-> 2 NADP(+) + (6S)-5,6,7,8-tetrahydrofolate  (intracellular)
   Genes: TRESU_RS13945

15. 7-aminomethyl-7-carbaguanine:NADP+ oxidoreductase (MNXR8748_i), EC 1.7.1.13
   3 H(+) + 7-cyano-7-deazaguanine + 2 NADPH <-> 7-ammoniomethyl-7-deazaguanine + 2 NADP(+)  (intracellular)

16. 2-amino-4-hydroxy-6-(erythro-1,2,3-trihydroxypropyl) dihydropteridine triphosphate lyase (MNXR4511_i), EC 4.2.3.12
   H(+) + triphosphate(4-) + 6-pyruvoyl-5,6,7,8-tetrahydropterin <-> H(+) + 7,8-dihydroneopterin 3'-triphosphate(4-)  (intracellular)
   Genes: queD

17. 7,8-dihydroneopterin 3'-triphosphate acetaldehyde-lyase (6-carboxy-5,6,7,8-tetrahydropterin and triphosphate-forming) (MNXR19140_i), EC 4.1.2.50
   H(+) + H2O + 7,8-dihydroneopterin 3'-triphosphate(4-) <-> 2 H(+) + 6-carboxy-5,6,7,8-tetrahydropterin + triphosphate(4-) + acetaldehyde  (intracellular)
   Genes: queD

Genes: TRESU_RS13945, TRESU_RS06415, MetaCyc_GHSS_1285_MONOMER, folP, MetaCyc_GHSS_1172_MONOMER, folK, MetaCyc_GHSS_1851_MONOMER, queD, MetaCyc_GHSS_18_MONOMER, MetaCyc_GHSS_1267_MONOMER